Cardiolipin Biosynthesis CL(10:0/15:0/19:0/i-19:0) (SMP0177911, PW179603)

Organism: Homo sapiens
Category: Metabolite Pathway / Metabolic

Description
Cardiolipin (CL) is an important component of the inner mitochondrial membrane where it constitutes about 20% of the total lipid composition. It is essential for the optimal function of numerous enzymes that are involved in mitochondrial energy metabolism (Wikipedia). Cardiolipin biosynthesis occurs mainly in the mitochondria, but there also exists an alternative synthesis route for CDP-diacylglycerol that takes place in the endoplasmic reticulum. This second route may supplement this pathway. All membrane-localized enzymes are coloured dark green in the image. First, dihydroxyacetone phosphate (or glycerone phosphate) from glycolysis is used by the cytosolic enzyme glycerol-3-phosphate dehydrogenase [NAD(+)] to synthesize sn-glycerol 3-phosphate. Second, the mitochondrial outer membrane enzyme glycerol-3-phosphate acyltransferase esterifies an acyl-group to the sn-1 position of sn-glycerol 3-phosphate to form 1-acyl-sn-glycerol 3-phosphate (lysophosphatidic acid or LPA). Third, the enzyme 1-acyl-sn-glycerol-3-phosphate acyltransferase converts LPA into phosphatidic acid (PA or 1,2-diacyl-sn-glycerol 3-phosphate) by esterifying an acyl-group to the sn-2 position of the glycerol backbone. PA is then transferred to the inner mitochondrial membrane to continue cardiolipin synthesis. Fourth, magnesium-dependent phosphatidate cytidylyltransferase catalyzes the conversion of PA into CDP-diacylglycerol. Fifth, CDP-diacylglycerol--glycerol-3-phosphate 3-phosphatidyltransferase synthesizes phosphatidylglycerophosphate (PGP). Sixth, phosphatidylglycerophosphatase and protein-tyrosine phosphatase dephosphorylates PGP to form phosphatidylglycerol (PG). Last, cardiolipin synthase catalyzes the synthesis of cardiolipin by transferring a phosphatidyl group from a second CDP-diacylglycerol to PG. It requires a divalent metal cation cofactor.

References
PMID 16678169, PMID 21173190, PMID 22409430, PMID 18238778, PMID 16460752, PMID 24549054, PMID 7772607, PMID 14702039, PMID 17974005